ecModel_batch (SysBioChalmers/EnzymeConstrained_humanModels): Transport reactions (part 1 of 13)
Organism: Homo sapiens
2999 reactions and 325 genes.

- (alpha-D-mannosyl)7-beta-D-mannosyl-diacetylchitobiosyl-L-asparagine, isoform B (protein) [endoplasmic reticulum] => (alpha-D-mannosyl)7-beta-D-mannosyl-diacetylchitobiosyl-L-asparagine, isoform B (protein) [Golgi apparatus]. HMR_7300, no gene assigned.
- 1-acylglycerol-chylomicron pool [extracellular] => 1-acylglycerol-chylomicron pool [cytosol]. HMR_0004, no gene assigned.
- 1-acylglycerol-VLDL pool [extracellular] => 1-acylglycerol-VLDL pool [cytosol]. HMR_0009, no gene assigned.
- NEFA blood pool in => 0.0048 (10Z)-heptadecenoic acid + 0.0016 (11Z,14Z)-eicosadienoic acid + 0.0016 (11Z,14Z,17Z)-eicosatrienoic acid + 0.0001 (13Z)-eicosenoic acid + 0.0001 (13Z)-octadecenoic acid + 0.0001 (13Z,16Z)-docosadienoic acid + 0.0001 (4Z,7Z,10Z,13Z,16Z)-DPA + 0.0001 (6Z,9Z)-octadecadienoic acid + 0.0001 (6Z,9Z,12Z,15Z,18Z)-TPA + 0.0001 (6Z,9Z,12Z,15Z,18Z,21Z)-THA + 0.0001 (7Z)-octadecenoic acid + 0.0001 (7Z)-tetradecenoic acid + 0.0001 (9E)-tetradecenoic acid + 0.0001 (9Z,12Z,15Z,18Z)-TTA + 0.0001 (9Z,12Z,15Z,18Z,21Z)-TPA + 0.0001 10,13,16,19-docosatetraenoic acid + 0.0001 10,13,16-docosatriynoic acid + 0.0001 12,15,18,21-tetracosatetraenoic acid + 0.0001 13,16,19-docosatrienoic acid + 0.0001 7-palmitoleic acid + 0.0001 8,11-eicosadienoic acid + 0.0001 9-eicosenoic acid + 0.0001 9-heptadecylenic acid + 0.0017 adrenic acid + 0.0137 arachidonate + 0.0007 behenic acid + 0.0005 cerotic acid + 0.0001 cis-cetoleic acid + 0.0002 cis-erucic acid + 0.0001 cis-gondoic acid + 0.0001 cis-vaccenic acid + 0.0046 DHA + 0.0025 dihomo-gamma-linolenate + 0.0019 DPA + 0.0011 eicosanoate + 0.0001 elaidate + 0.002 EPA + 0.0048 gamma-linolenate + 0.0001 henicosanoic acid + 0.0034 lauric acid + 0.0012 lignocerate + 0.071 linoleate + 0.0005 linolenate + 0.0056 margaric acid + 0.0005 mead acid + 0.0283 myristic acid + 0.0003 nervonic acid + 0.0001 nonadecylic acid + 0.3746 oleate + 0.0001 omega-3-arachidonic acid + 0.2949 palmitate + 0.0686 palmitolate + 0.003 pentadecylic acid + 0.0001 physeteric acid + 0.1031 stearate + 0.0001 stearidonic acid + 0.0002 tricosanoic acid + 0.0001 tridecylic acid + 0.0001 ximenic acid in the extracellular. HMR 0015, no gene assigned.
- (10Z)-heptadecenoic acid => pmet_HMR_0240 in the extracellular. (arm), encoded by SLC27A1 or SLC27A3 or FABP5 or SLC27A4.
- 4.6296e-05 prot_Q6PCB7 [extracellular] + pmet_HMR_0240 [extracellular] => (10Z)-heptadecenoic acid [cytosol]. (No1), encoded by SLC27A1.
- (10Z)-heptadecenoic acid [cytosol] + ATP [cytosol] + H2O [cytosol] => (10Z)-heptadecenoic acid [extracellular] + ADP [cytosol] + H+ [cytosol] + Pi [cytosol]. HMR 0243, encoded by ABCA1.
- 4.6296e-05 prot_Q5K4L6 [extracellular] + pmet_HMR_0240 [extracellular] => (10Z)-heptadecenoic acid [cytosol]. (No2), encoded by SLC27A3.
- 4.6296e-05 prot_Q01469 [extracellular] + pmet_HMR_0240 [extracellular] => (10Z)-heptadecenoic acid [cytosol]. (No3), encoded by FABP5.
- 4.6296e-05 prot_Q6P1M0 [extracellular] + pmet_HMR_0240 [extracellular] => (10Z)-heptadecenoic acid [cytosol]. (No4), encoded by SLC27A4.
- (11Z,14Z)-eicosadienoic acid => pmet_HMR_0428 in the extracellular. (arm), encoded by SLC27A1 or SLC27A3 or FABP5 or SLC27A4.
- 4.6296e-05 prot_Q6PCB7 [extracellular] + pmet_HMR_0428 [extracellular] => (11Z,14Z)-eicosadienoic acid [cytosol]. (No1), encoded by SLC27A1.
- (11Z,14Z)-eicosadienoic acid [cytosol] + ATP [cytosol] + H2O [cytosol] => (11Z,14Z)-eicosadienoic acid [extracellular] + ADP [cytosol] + H+ [cytosol] + Pi [cytosol]. HMR 0431, encoded by ABCA1.
- 4.6296e-05 prot_Q5K4L6 [extracellular] + pmet_HMR_0428 [extracellular] => (11Z,14Z)-eicosadienoic acid [cytosol]. (No2), encoded by SLC27A3.
- 4.6296e-05 prot_Q01469 [extracellular] + pmet_HMR_0428 [extracellular] => (11Z,14Z)-eicosadienoic acid [cytosol]. (No3), encoded by FABP5.
- 4.6296e-05 prot_Q6P1M0 [extracellular] + pmet_HMR_0428 [extracellular] => (11Z,14Z)-eicosadienoic acid [cytosol]. (No4), encoded by SLC27A4.
- (11Z,14Z,17Z)-eicosatrienoic acid => pmet_HMR_0380 in the extracellular. (arm), encoded by SLC27A1 or SLC27A3 or FABP5 or SLC27A4.
- 4.6296e-05 prot_Q6PCB7 [extracellular] + pmet_HMR_0380 [extracellular] => (11Z,14Z,17Z)-eicosatrienoic acid [cytosol]. (No1), encoded by SLC27A1.
- (11Z,14Z,17Z)-eicosatrienoic acid [cytosol] + ATP [cytosol] + H2O [cytosol] => (11Z,14Z,17Z)-eicosatrienoic acid [extracellular] + ADP [cytosol] + H+ [cytosol] + Pi [cytosol]. HMR 0383, encoded by ABCA1.
- 4.6296e-05 prot_Q5K4L6 [extracellular] + pmet_HMR_0380 [extracellular] => (11Z,14Z,17Z)-eicosatrienoic acid [cytosol]. (No2), encoded by SLC27A3.
- 4.6296e-05 prot_Q01469 [extracellular] + pmet_HMR_0380 [extracellular] => (11Z,14Z,17Z)-eicosatrienoic acid [cytosol]. (No3), encoded by FABP5.
- 4.6296e-05 prot_Q6P1M0 [extracellular] + pmet_HMR_0380 [extracellular] => (11Z,14Z,17Z)-eicosatrienoic acid [cytosol]. (No4), encoded by SLC27A4.
- (13Z)-eicosenoic acid => pmet_HMR_0288 in the extracellular. (arm), encoded by SLC27A1 or SLC27A3 or FABP5 or SLC27A4.
- 4.6296e-05 prot_Q6PCB7 [extracellular] + pmet_HMR_0288 [extracellular] => (13Z)-eicosenoic acid [cytosol]. (No1), encoded by SLC27A1.
- (13Z)-eicosenoic acid [cytosol] + ATP [cytosol] + H2O [cytosol] => (13Z)-eicosenoic acid [extracellular] + ADP [cytosol] + H+ [cytosol] + Pi [cytosol]. HMR 0291, encoded by ABCA1.
- 4.6296e-05 prot_Q5K4L6 [extracellular] + pmet_HMR_0288 [extracellular] => (13Z)-eicosenoic acid [cytosol]. (No2), encoded by SLC27A3.
- 4.6296e-05 prot_Q01469 [extracellular] + pmet_HMR_0288 [extracellular] => (13Z)-eicosenoic acid [cytosol]. (No3), encoded by FABP5.
- 4.6296e-05 prot_Q6P1M0 [extracellular] + pmet_HMR_0288 [extracellular] => (13Z)-eicosenoic acid [cytosol]. (No4), encoded by SLC27A4.
- (13Z)-octadecenoic acid => pmet_HMR_0254 in the extracellular. (arm), encoded by SLC27A1 or SLC27A3 or FABP5 or SLC27A4.
- 4.6296e-05 prot_Q6PCB7 [extracellular] + pmet_HMR_0254 [extracellular] => (13Z)-octadecenoic acid [cytosol]. (No1), encoded by SLC27A1.
- (13Z)-octadecenoic acid [cytosol] + ATP [cytosol] + H2O [cytosol] => (13Z)-octadecenoic acid [extracellular] + ADP [cytosol] + H+ [cytosol] + Pi [cytosol]. HMR 0257, encoded by ABCA1.
- 4.6296e-05 prot_Q5K4L6 [extracellular] + pmet_HMR_0254 [extracellular] => (13Z)-octadecenoic acid [cytosol]. (No2), encoded by SLC27A3.
- 4.6296e-05 prot_Q01469 [extracellular] + pmet_HMR_0254 [extracellular] => (13Z)-octadecenoic acid [cytosol]. (No3), encoded by FABP5.
- 4.6296e-05 prot_Q6P1M0 [extracellular] + pmet_HMR_0254 [extracellular] => (13Z)-octadecenoic acid [cytosol]. (No4), encoded by SLC27A4.
- (13Z,16Z)-docosadienoic acid => pmet_HMR_0432 in the extracellular. (arm), encoded by SLC27A1 or SLC27A3 or FABP5 or SLC27A4.
- 4.6296e-05 prot_Q6PCB7 [extracellular] + pmet_HMR_0432 [extracellular] => (13Z,16Z)-docosadienoic acid [cytosol]. (No1), encoded by SLC27A1.
- (13Z,16Z)-docosadienoic acid [cytosol] + ATP [cytosol] + H2O [cytosol] => (13Z,16Z)-docosadienoic acid [extracellular] + ADP [cytosol] + H+ [cytosol] + Pi [cytosol]. HMR 0435, encoded by ABCA1.
- 4.6296e-05 prot_Q5K4L6 [extracellular] + pmet_HMR_0432 [extracellular] => (13Z,16Z)-docosadienoic acid [cytosol]. (No2), encoded by SLC27A3.
- 4.6296e-05 prot_Q01469 [extracellular] + pmet_HMR_0432 [extracellular] => (13Z,16Z)-docosadienoic acid [cytosol]. (No3), encoded by FABP5.
- 4.6296e-05 prot_Q6P1M0 [extracellular] + pmet_HMR_0432 [extracellular] => (13Z,16Z)-docosadienoic acid [cytosol]. (No4), encoded by SLC27A4.
- (4Z,7Z,10Z,13Z,16Z)-DPA => pmet_HMR_0424 in the extracellular. (arm), encoded by SLC27A1 or SLC27A3 or FABP5 or SLC27A4.
- 4.6296e-05 prot_Q6PCB7 [extracellular] + pmet_HMR_0424 [extracellular] => (4Z,7Z,10Z,13Z,16Z)-DPA [cytosol]. (No1), encoded by SLC27A1.
- (4Z,7Z,10Z,13Z,16Z)-DPA [cytosol] + ATP [cytosol] + H2O [cytosol] => (4Z,7Z,10Z,13Z,16Z)-DPA [extracellular] + ADP [cytosol] + H+ [cytosol] + Pi [cytosol]. HMR 0427, encoded by ABCA1.
- 4.6296e-05 prot_Q5K4L6 [extracellular] + pmet_HMR_0424 [extracellular] => (4Z,7Z,10Z,13Z,16Z)-DPA [cytosol]. (No2), encoded by SLC27A3.
- 4.6296e-05 prot_Q01469 [extracellular] + pmet_HMR_0424 [extracellular] => (4Z,7Z,10Z,13Z,16Z)-DPA [cytosol]. (No3), encoded by FABP5.
- 4.6296e-05 prot_Q6P1M0 [extracellular] + pmet_HMR_0424 [extracellular] => (4Z,7Z,10Z,13Z,16Z)-DPA [cytosol]. (No4), encoded by SLC27A4.
- (6Z,9Z)-octadecadienoic acid => pmet_HMR_0274 in the extracellular. (arm), encoded by SLC27A1 or SLC27A3 or FABP5 or SLC27A4.
- 4.6296e-05 prot_Q6PCB7 [extracellular] + pmet_HMR_0274 [extracellular] => (6Z,9Z)-octadecadienoic acid [cytosol]. (No1), encoded by SLC27A1.
- (6Z,9Z)-octadecadienoic acid [cytosol] + ATP [cytosol] + H2O [cytosol] => (6Z,9Z)-octadecadienoic acid [extracellular] + ADP [cytosol] + H+ [cytosol] + Pi [cytosol]. HMR 0277, encoded by ABCA1.
- 4.6296e-05 prot_Q5K4L6 [extracellular] + pmet_HMR_0274 [extracellular] => (6Z,9Z)-octadecadienoic acid [cytosol]. (No2), encoded by SLC27A3.
- 4.6296e-05 prot_Q01469 [extracellular] + pmet_HMR_0274 [extracellular] => (6Z,9Z)-octadecadienoic acid [cytosol]. (No3), encoded by FABP5.
- 4.6296e-05 prot_Q6P1M0 [extracellular] + pmet_HMR_0274 [extracellular] => (6Z,9Z)-octadecadienoic acid [cytosol]. (No4), encoded by SLC27A4.
- (6Z,9Z,12Z,15Z,18Z)-TPA => pmet_HMR_0420 in the extracellular. (arm), encoded by SLC27A1 or SLC27A3 or FABP5 or SLC27A4.
- 4.6296e-05 prot_Q6PCB7 [extracellular] + pmet_HMR_0420 [extracellular] => (6Z,9Z,12Z,15Z,18Z)-TPA [cytosol]. (No1), encoded by SLC27A1.
- (6Z,9Z,12Z,15Z,18Z)-TPA [cytosol] + ATP [cytosol] + H2O [cytosol] => (6Z,9Z,12Z,15Z,18Z)-TPA [extracellular] + ADP [cytosol] + H+ [cytosol] + Pi [cytosol]. HMR 0423, encoded by ABCA1.
- 4.6296e-05 prot_Q5K4L6 [extracellular] + pmet_HMR_0420 [extracellular] => (6Z,9Z,12Z,15Z,18Z)-TPA [cytosol]. (No2), encoded by SLC27A3.
- 4.6296e-05 prot_Q01469 [extracellular] + pmet_HMR_0420 [extracellular] => (6Z,9Z,12Z,15Z,18Z)-TPA [cytosol]. (No3), encoded by FABP5.
- 4.6296e-05 prot_Q6P1M0 [extracellular] + pmet_HMR_0420 [extracellular] => (6Z,9Z,12Z,15Z,18Z)-TPA [cytosol]. (No4), encoded by SLC27A4.
- (6Z,9Z,12Z,15Z,18Z,21Z)-THA => pmet_HMR_0372 in the extracellular. (arm), encoded by SLC27A1 or SLC27A3 or FABP5 or SLC27A4.
- 4.6296e-05 prot_Q6PCB7 [extracellular] + pmet_HMR_0372 [extracellular] => (6Z,9Z,12Z,15Z,18Z,21Z)-THA [cytosol]. (No1), encoded by SLC27A1.
- (6Z,9Z,12Z,15Z,18Z,21Z)-THA [cytosol] + ATP [cytosol] + H2O [cytosol] => (6Z,9Z,12Z,15Z,18Z,21Z)-THA [extracellular] + ADP [cytosol] + H+ [cytosol] + Pi [cytosol]. HMR 0375, encoded by ABCA1.
- 4.6296e-05 prot_Q5K4L6 [extracellular] + pmet_HMR_0372 [extracellular] => (6Z,9Z,12Z,15Z,18Z,21Z)-THA [cytosol]. (No2), encoded by SLC27A3.
- 4.6296e-05 prot_Q01469 [extracellular] + pmet_HMR_0372 [extracellular] => (6Z,9Z,12Z,15Z,18Z,21Z)-THA [cytosol]. (No3), encoded by FABP5.
- 4.6296e-05 prot_Q6P1M0 [extracellular] + pmet_HMR_0372 [extracellular] => (6Z,9Z,12Z,15Z,18Z,21Z)-THA [cytosol]. (No4), encoded by SLC27A4.
- (7Z)-octadecenoic acid => pmet_HMR_0270 in the extracellular. (arm), encoded by SLC27A1 or SLC27A3 or FABP5 or SLC27A4.
- 4.6296e-05 prot_Q6PCB7 [extracellular] + pmet_HMR_0270 [extracellular] => (7Z)-octadecenoic acid [cytosol]. (No1), encoded by SLC27A1.
- (7Z)-octadecenoic acid [cytosol] + ATP [cytosol] + H2O [cytosol] => (7Z)-octadecenoic acid [extracellular] + ADP [cytosol] + H+ [cytosol] + Pi [cytosol]. HMR 0273, encoded by ABCA1.
- 4.6296e-05 prot_Q5K4L6 [extracellular] + pmet_HMR_0270 [extracellular] => (7Z)-octadecenoic acid [cytosol]. (No2), encoded by SLC27A3.
- 4.6296e-05 prot_Q01469 [extracellular] + pmet_HMR_0270 [extracellular] => (7Z)-octadecenoic acid [cytosol]. (No3), encoded by FABP5.
- 4.6296e-05 prot_Q6P1M0 [extracellular] + pmet_HMR_0270 [extracellular] => (7Z)-octadecenoic acid [cytosol]. (No4), encoded by SLC27A4.
- (7Z)-tetradecenoic acid => pmet_HMR_0203 in the extracellular. (arm), encoded by SLC27A1 or SLC27A3 or FABP5 or SLC27A4.
- 4.6296e-05 prot_Q6PCB7 [extracellular] + pmet_HMR_0203 [extracellular] => (7Z)-tetradecenoic acid [cytosol]. (No1), encoded by SLC27A1.
- (7Z)-tetradecenoic acid [cytosol] + ATP [cytosol] + H2O [cytosol] => (7Z)-tetradecenoic acid [extracellular] + ADP [cytosol] + H+ [cytosol] + Pi [cytosol]. HMR 0207, encoded by ABCA1.
- 4.6296e-05 prot_Q5K4L6 [extracellular] + pmet_HMR_0203 [extracellular] => (7Z)-tetradecenoic acid [cytosol]. (No2), encoded by SLC27A3.
- 4.6296e-05 prot_Q01469 [extracellular] + pmet_HMR_0203 [extracellular] => (7Z)-tetradecenoic acid [cytosol]. (No3), encoded by FABP5.
- 4.6296e-05 prot_Q6P1M0 [extracellular] + pmet_HMR_0203 [extracellular] => (7Z)-tetradecenoic acid [cytosol]. (No4), encoded by SLC27A4.
- (9E)-tetradecenoic acid => pmet_HMR_0199 in the extracellular. (arm), encoded by SLC27A1 or SLC27A3 or FABP5 or SLC27A4.
- 4.6296e-05 prot_Q6PCB7 [extracellular] + pmet_HMR_0199 [extracellular] => (9E)-tetradecenoic acid [cytosol]. (No1), encoded by SLC27A1.
- (9E)-tetradecenoic acid [cytosol] + ATP [cytosol] + H2O [cytosol] => (9E)-tetradecenoic acid [extracellular] + ADP [cytosol] + H+ [cytosol] + Pi [cytosol]. HMR_0202, encoded by ABCA1.
- 4.6296e-05 prot_Q5K4L6 [extracellular] + pmet_HMR_0199 [extracellular] => (9E)-tetradecenoic acid [cytosol]. (No2), encoded by SLC27A3.
- 4.6296e-05 prot_Q01469 [extracellular] + pmet_HMR_0199 [extracellular] => (9E)-tetradecenoic acid [cytosol]. (No3), encoded by FABP5.
- 4.6296e-05 prot_Q6P1M0 [extracellular] + pmet_HMR_0199 [extracellular] => (9E)-tetradecenoic acid [cytosol]. (No4), encoded by SLC27A4.
- (9Z,12Z,15Z,18Z)-TTA => pmet_HMR_0416 in the extracellular. (arm), encoded by SLC27A1 or SLC27A3 or FABP5 or SLC27A4.
- 4.6296e-05 prot_Q6PCB7 [extracellular] + pmet_HMR_0416 [extracellular] => (9Z,12Z,15Z,18Z)-TTA [cytosol]. (No1), encoded by SLC27A1.
- (9Z,12Z,15Z,18Z)-TTA [cytosol] + ATP [cytosol] + H2O [cytosol] => (9Z,12Z,15Z,18Z)-TTA [extracellular] + ADP [cytosol] + H+ [cytosol] + Pi [cytosol]. HMR 0419, encoded by ABCA1.
- 4.6296e-05 prot_Q5K4L6 [extracellular] + pmet_HMR_0416 [extracellular] => (9Z,12Z,15Z,18Z)-TTA [cytosol]. (No2), encoded by SLC27A3.
- 4.6296e-05 prot_Q01469 [extracellular] + pmet_HMR_0416 [extracellular] => (9Z,12Z,15Z,18Z)-TTA [cytosol]. (No3), encoded by FABP5.
- 4.6296e-05 prot_Q6P1M0 [extracellular] + pmet_HMR_0416 [extracellular] => (9Z,12Z,15Z,18Z)-TTA [cytosol]. (No4), encoded by SLC27A4.
- (9Z,12Z,15Z,18Z,21Z)-TPA => pmet_HMR_0368 in the extracellular. (arm), encoded by SLC27A1 or SLC27A3 or FABP5 or SLC27A4.
- 4.6296e-05 prot_Q6PCB7 [extracellular] + pmet_HMR_0368 [extracellular] => (9Z,12Z,15Z,18Z,21Z)-TPA [cytosol]. (No1), encoded by SLC27A1.
- (9Z,12Z,15Z,18Z,21Z)-TPA [cytosol] + ATP [cytosol] + H2O [cytosol] => (9Z,12Z,15Z,18Z,21Z)-TPA [extracellular] + ADP [cytosol] + H+ [cytosol] + Pi [cytosol]. HMR 0371, encoded by ABCA1.
- 4.6296e-05 prot_Q5K4L6 [extracellular] + pmet_HMR_0368 [extracellular] => (9Z,12Z,15Z,18Z,21Z)-TPA [cytosol]. (No2), encoded by SLC27A3.
- 4.6296e-05 prot_Q01469 [extracellular] + pmet_HMR_0368 [extracellular] => (9Z,12Z,15Z,18Z,21Z)-TPA [cytosol]. (No3), encoded by FABP5.
- 4.6296e-05 prot_Q6P1M0 [extracellular] + pmet_HMR_0368 [extracellular] => (9Z,12Z,15Z,18Z,21Z)-TPA [cytosol]. (No4), encoded by SLC27A4.
- 10,13,16,19-docosatetraenoic acid => pmet_HMR_0388 in the extracellular. (arm), encoded by SLC27A1 or SLC27A3 or FABP5 or SLC27A4.
- 4.6296e-05 prot_Q6PCB7 [extracellular] + pmet_HMR_0388 [extracellular] => 10,13,16,19-docosatetraenoic acid [cytosol]. (No1), encoded by SLC27A1.
- 10,13,16,19-docosatetraenoic acid [cytosol] + ATP [cytosol] + H2O [cytosol] => 10,13,16,19-docosatetraenoic acid [extracellular] + ADP [cytosol] + H+ [cytosol] + Pi [cytosol]. HMR 0391, encoded by ABCA1.
- 4.6296e-05 prot_Q5K4L6 [extracellular] + pmet_HMR_0388 [extracellular] => 10,13,16,19-docosatetraenoic acid [cytosol]. (No2), encoded by SLC27A3.
- 4.6296e-05 prot_Q01469 [extracellular] + pmet_HMR_0388 [extracellular] => 10,13,16,19-docosatetraenoic acid [cytosol]. (No3), encoded by FABP5.
- 4.6296e-05 prot_Q6P1M0 [extracellular] + pmet_HMR_0388 [extracellular] => 10,13,16,19-docosatetraenoic acid [cytosol]. (No4), encoded by SLC27A4.
- 10,13,16-docosatriynoic acid => pmet_HMR_0436 in the extracellular. (arm), encoded by SLC27A1 or SLC27A3 or FABP5 or SLC27A4.
- 4.6296e-05 prot_Q6PCB7 [extracellular] + pmet_HMR_0436 [extracellular] => 10,13,16-docosatriynoic acid [cytosol]. (No1), encoded by SLC27A1.
- 10,13,16-docosatriynoic acid [cytosol] + ATP [cytosol] + H2O [cytosol] => 10,13,16-docosatriynoic acid [extracellular] + ADP [cytosol] + H+ [cytosol] + Pi [cytosol]. HMR 0439, encoded by ABCA1.
- 4.6296e-05 prot_Q5K4L6 [extracellular] + pmet_HMR_0436 [extracellular] => 10,13,16-docosatriynoic acid [cytosol]. (No2), encoded by SLC27A3.
- 4.6296e-05 prot_Q01469 [extracellular] + pmet_HMR_0436 [extracellular] => 10,13,16-docosatriynoic acid [cytosol]. (No3), encoded by FABP5.
- 4.6296e-05 prot_Q6P1M0 [extracellular] + pmet_HMR_0436 [extracellular] => 10,13,16-docosatriynoic acid [cytosol]. (No4), encoded by SLC27A4.
- 12,15,18,21-tetracosatetraenoic acid => pmet_HMR_0392 in the extracellular. (arm), encoded by SLC27A1 or SLC27A3 or FABP5 or SLC27A4.
- 4.6296e-05 prot_Q6PCB7 [extracellular] + pmet_HMR_0392 [extracellular] => 12,15,18,21-tetracosatetraenoic acid [cytosol]. (No1), encoded by SLC27A1.
- 12,15,18,21-tetracosatetraenoic acid [cytosol] + ATP [cytosol] + H2O [cytosol] => 12,15,18,21-tetracosatetraenoic acid [extracellular] + ADP [cytosol] + H+ [cytosol] + Pi [cytosol]. HMR 0395, encoded by ABCA1.
- 4.6296e-05 prot_Q5K4L6 [extracellular] + pmet_HMR_0392 [extracellular] => 12,15,18,21-tetracosatetraenoic acid [cytosol]. (No2), encoded by SLC27A3.
- 4.6296e-05 prot_Q01469 [extracellular] + pmet_HMR_0392 [extracellular] => 12,15,18,21-tetracosatetraenoic acid [cytosol]. (No3), encoded by FABP5.
- 4.6296e-05 prot_Q6P1M0 [extracellular] + pmet_HMR_0392 [extracellular] => 12,15,18,21-tetracosatetraenoic acid [cytosol]. (No4), encoded by SLC27A4.
- 13,16,19-docosatrienoic acid => pmet_HMR_0384 in the extracellular. (arm), encoded by SLC27A1 or SLC27A3 or FABP5 or SLC27A4.
- 4.6296e-05 prot_Q6PCB7 [extracellular] + pmet_HMR_0384 [extracellular] => 13,16,19-docosatrienoic acid [cytosol]. (No1), encoded by SLC27A1.
- 13,16,19-docosatrienoic acid [cytosol] + ATP [cytosol] + H2O [cytosol] => 13,16,19-docosatrienoic acid [extracellular] + ADP [cytosol] + H+ [cytosol] + Pi [cytosol]. HMR 0387, encoded by ABCA1.
- 4.6296e-05 prot_Q5K4L6 [extracellular] + pmet_HMR_0384 [extracellular] => 13,16,19-docosatrienoic acid [cytosol]. (No2), encoded by SLC27A3.
- 4.6296e-05 prot_Q01469 [extracellular] + pmet_HMR_0384 [extracellular] => 13,16,19-docosatrienoic acid [cytosol]. (No3), encoded by FABP5.
- 4.6296e-05 prot_Q6P1M0 [extracellular] + pmet_HMR_0384 [extracellular] => 13,16,19-docosatrienoic acid [cytosol]. (No4), encoded by SLC27A4.
- 7-palmitoleic acid => pmet_HMR_0232 in the extracellular. (arm), encoded by SLC27A1 or SLC27A3 or FABP5 or SLC27A4.
- 4.6296e-05 prot_Q6PCB7 [extracellular] + pmet_HMR_0232 [extracellular] => 7-palmitoleic acid [cytosol]. (No1), encoded by SLC27A1.
- 7-palmitoleic acid [cytosol] + ATP [cytosol] + H2O [cytosol] => 7-palmitoleic acid [extracellular] + ADP [cytosol] + H+ [cytosol] + Pi [cytosol]. HMR 0235, encoded by ABCA1.
- 4.6296e-05 prot_Q5K4L6 [extracellular] + pmet_HMR_0232 [extracellular] => 7-palmitoleic acid [cytosol]. (No2), encoded by SLC27A3.
- 4.6296e-05 prot_Q01469 [extracellular] + pmet_HMR_0232 [extracellular] => 7-palmitoleic acid [cytosol]. (No3), encoded by FABP5.
- 4.6296e-05 prot_Q6P1M0 [extracellular] + pmet_HMR_0232 [extracellular] => 7-palmitoleic acid [cytosol]. (No4), encoded by SLC27A4.
- 8,11-eicosadienoic acid => pmet_HMR_0300 in the extracellular. (arm), encoded by SLC27A1 or SLC27A3 or FABP5 or SLC27A4.
- 4.6296e-05 prot_Q6PCB7 [extracellular] + pmet_HMR_0300 [extracellular] => 8,11-eicosadienoic acid [cytosol]. (No1), encoded by SLC27A1.
- 8,11-eicosadienoic acid [cytosol] + ATP [cytosol] + H2O [cytosol] => 8,11-eicosadienoic acid [extracellular] + ADP [cytosol] + H+ [cytosol] + Pi [cytosol]. HMR 0303, encoded by ABCA1.
- 4.6296e-05 prot_Q5K4L6 [extracellular] + pmet_HMR_0300 [extracellular] => 8,11-eicosadienoic acid [cytosol]. (No2), encoded by SLC27A3.
- 4.6296e-05 prot_Q01469 [extracellular] + pmet_HMR_0300 [extracellular] => 8,11-eicosadienoic acid [cytosol]. (No3), encoded by FABP5.
- 4.6296e-05 prot_Q6P1M0 [extracellular] + pmet_HMR_0300 [extracellular] => 8,11-eicosadienoic acid [cytosol]. (No4), encoded by SLC27A4.
- 9-eicosenoic acid => pmet_HMR_0296 in the extracellular. (arm), encoded by SLC27A1 or SLC27A3 or FABP5 or SLC27A4.
- 4.6296e-05 prot_Q6PCB7 [extracellular] + pmet_HMR_0296 [extracellular] => 9-eicosenoic acid [cytosol]. (No1), encoded by SLC27A1.
- 9-eicosenoic acid [cytosol] + ATP [cytosol] + H2O [cytosol] => 9-eicosenoic acid [extracellular] + ADP [cytosol] + H+ [cytosol] + Pi [cytosol]. HMR 0299, encoded by ABCA1.
- 4.6296e-05 prot_Q5K4L6 [extracellular] + pmet_HMR_0296 [extracellular] => 9-eicosenoic acid [cytosol]. (No2), encoded by SLC27A3.
- 4.6296e-05 prot_Q01469 [extracellular] + pmet_HMR_0296 [extracellular] => 9-eicosenoic acid [cytosol]. (No3), encoded by FABP5.
- 4.6296e-05 prot_Q6P1M0 [extracellular] + pmet_HMR_0296 [extracellular] => 9-eicosenoic acid [cytosol]. (No4), encoded by SLC27A4.
- 9-heptadecylenic acid => pmet_HMR_0244 in the extracellular. (arm), encoded by SLC27A1 or SLC27A3 or FABP5 or SLC27A4.
- 4.6296e-05 prot_Q6PCB7 [extracellular] + pmet_HMR_0244 [extracellular] => 9-heptadecylenic acid [cytosol]. (No1), encoded by SLC27A1.
- 9-heptadecylenic acid [cytosol] + ATP [cytosol] + H2O [cytosol] => 9-heptadecylenic acid [extracellular] + ADP [cytosol] + H+ [cytosol] + Pi [cytosol]. HMR 0247, encoded by ABCA1.
- 4.6296e-05 prot_Q5K4L6 [extracellular] + pmet_HMR_0244 [extracellular] => 9-heptadecylenic acid [cytosol]. (No2), encoded by SLC27A3.
- 4.6296e-05 prot_Q01469 [extracellular] + pmet_HMR_0244 [extracellular] => 9-heptadecylenic acid [cytosol]. (No3), encoded by FABP5.
- 4.6296e-05 prot_Q6P1M0 [extracellular] + pmet_HMR_0244 [extracellular] => 9-heptadecylenic acid [cytosol]. (No4), encoded by SLC27A4.
- adrenic acid => pmet_HMR_0412 in the extracellular. (arm), encoded by SLC27A1 or SLC27A3 or FABP5 or SLC27A4.
- 4.6296e-05 prot_Q6PCB7 [extracellular] + pmet_HMR_0412 [extracellular] => adrenic acid [cytosol]. (No1), encoded by SLC27A1.
- adrenic acid [cytosol] + ATP [cytosol] + H2O [cytosol] => ADP [cytosol] + adrenic acid [extracellular] + H+ [cytosol] + Pi [cytosol]. HMR 0415, encoded by ABCA1.
- adrenic acid + Na+ => pmet_HMR_8944 in the extracellular. (arm), encoded by SLC27A1 or SLC27A3 or SLC27A4.
- 4.6296e-05 prot_Q6PCB7 [extracellular] + pmet_HMR_8944 [extracellular] => adrenic acid [cytosol] + Na+ [cytosol]. (No1), encoded by SLC27A1.
- 4.6296e-05 prot_Q5K4L6 [extracellular] + pmet_HMR_8944 [extracellular] => adrenic acid [cytosol] + Na+ [cytosol]. (No2), encoded by SLC27A3.
- 4.6296e-05 prot_Q6P1M0 [extracellular] + pmet_HMR_8944 [extracellular] => adrenic acid [cytosol] + Na+ [cytosol]. (No3), encoded by SLC27A4.
- 4.6296e-05 prot_Q5K4L6 [extracellular] + pmet_HMR_0412 [extracellular] => adrenic acid [cytosol]. (No2), encoded by SLC27A3.
- 4.6296e-05 prot_Q01469 [extracellular] + pmet_HMR_0412 [extracellular] => adrenic acid [cytosol]. (No3), encoded by FABP5.
- 4.6296e-05 prot_Q6P1M0 [extracellular] + pmet_HMR_0412 [extracellular] => adrenic acid [cytosol]. (No4), encoded by SLC27A4.
- arachidonate [extracellular] + GSH [cytosol] + HCO3- [cytosol] => arachidonate [cytosol] + GSH [extracellular] + HCO3- [extracellular]. HMR_6218, encoded by SLCO2A1.
- arachidonate [cytosol] + ATP [cytosol] + H2O [cytosol] => ADP [cytosol] + arachidonate [extracellular] + H+ [cytosol] + Pi [cytosol]. HMR_0411, encoded by ABCA1.
- arachidonate => pmet_HMR_0408 in the extracellular. (arm), encoded by SLC27A1 or SLC27A3 or FABP5 or SLC27A4.
- 4.6296e-05 prot_Q6PCB7 [extracellular] + pmet_HMR_0408 [extracellular] => arachidonate [cytosol]. (No1), encoded by SLC27A1.
- arachidonate [cytosol] + ATP [cytosol] + H2O [cytosol] => ADP [cytosol] + arachidonate [peroxisome] + H+ [cytosol] + Pi [cytosol]. ATP-Binding Cassette (ABC) Tcdb:3.A.1.203.3, encoded by ABCD1.
- arachidonate [cytosol] + GSH [extracellular] + HCO3- [extracellular] => arachidonate [extracellular] + GSH [cytosol] + HCO3- [cytosol]. (reversible), encoded by SLCO2A1.
- arachidonate + Na+ => pmet_HMR_8943 in the extracellular. (arm), encoded by SLC27A1 or SLC27A3 or SLC27A4.
- 4.6296e-05 prot_Q6PCB7 [extracellular] + pmet_HMR_8943 [extracellular] => arachidonate [cytosol] + Na+ [cytosol]. (No1), encoded by SLC27A1.
- 4.6296e-05 prot_Q5K4L6 [extracellular] + pmet_HMR_8943 [extracellular] => arachidonate [cytosol] + Na+ [cytosol]. (No2), encoded by SLC27A3.
- 4.6296e-05 prot_Q6P1M0 [extracellular] + pmet_HMR_8943 [extracellular] => arachidonate [cytosol] + Na+ [cytosol]. (No3), encoded by SLC27A4.
- arachidonate [extracellular] + ATP [cytosol] + CoA [cytosol] => pmet_ARACHDFATPtc [extracellular]. Arachidonate (N-C18:1) Transport by FATP (arm), encoded by SLC27A1 or SLC27A4.
- 4.6296e-05 prot_Q6PCB7 [extracellular] + pmet_ARACHDFATPtc [extracellular] => AMP [cytosol] + arachidonyl-CoA [cytosol] + PPi [cytosol]. Arachidonate (N-C18:1) Transport by FATP (No1), encoded by SLC27A1.
- arachidonyl-CoA [cytosol] + ATP [cytosol] + H2O [cytosol] => ADP [cytosol] + arachidonyl-CoA [peroxisome] + H+ [cytosol] + Pi [cytosol]. HMR_3014, encoded by IDH3G or PDZD4 or ABCD1 or SLC6A8 or SSR4 or BCAP31 or PLXNB3 or L1CAM.
- 4.6296e-05 prot_Q6P1M0 [extracellular] + pmet_ARACHDFATPtc [extracellular] => AMP [cytosol] + arachidonyl-CoA [cytosol] + PPi [cytosol]. Arachidonate (N-C18:1) Transport by FATP (No2), encoded by SLC27A4.
- ATP [cytosol] + GSH [cytosol] + H2O [cytosol] => ADP [cytosol] + GSH [extracellular] + H+ [cytosol] + Pi [cytosol]. HMR_5442, encoded by ABCC5.
- 20-hydroxy-arachidonate [cytosol] + GSH [extracellular] + HCO3- [extracellular] => 20-hydroxy-arachidonate [extracellular] + GSH [cytosol] + HCO3- [cytosol]. HMR_6220, encoded by SLCO2A1.
- 20-hydroxy-arachidonate [extracellular] + GSH [cytosol] + HCO3- [cytosol] => 20-hydroxy-arachidonate [cytosol] + GSH [extracellular] + HCO3- [extracellular]. (reversible), encoded by SLCO2A1.
- GSH [extracellular] + HCO3- [extracellular] + sulfotaurolithocholate [cytosol] => GSH [cytosol] + HCO3- [cytosol] + sulfotaurolithocholate [extracellular]. (reversible), encoded by SLCO1A2 and SLCO1B3.
- GSH [cytosol] + HCO3- [cytosol] + sulfotaurolithocholate [extracellular] => GSH [extracellular] + HCO3- [extracellular] + sulfotaurolithocholate [cytosol]. HMR_6067, encoded by SLCO1A2 and SLCO1B3.
- GSH [extracellular] + HCO3- [extracellular] + LTD4 [cytosol] => GSH [cytosol] + HCO3- [cytosol] + LTD4 [extracellular]. (reversible), encoded by SLCO2A1.
- GSH [cytosol] + HCO3- [cytosol] + LTD4 [extracellular] => GSH [extracellular] + HCO3- [extracellular] + LTD4 [cytosol]. HMR_6219, encoded by SLCO2A1.
- GSH [extracellular] + HCO3- [extracellular] + leukotriene A4 [cytosol] => GSH [cytosol] + HCO3- [cytosol] + leukotriene A4 [extracellular]. (reversible), encoded by SLCO2A1.
- GSH [cytosol] + HCO3- [cytosol] + leukotriene A4 [extracellular] => GSH [extracellular] + HCO3- [extracellular] + leukotriene A4 [cytosol]. HMR_6221, encoded by SLCO2A1.
- GSH [extracellular] + HCO3- [extracellular] + leukotriene B4 [cytosol] => GSH [cytosol] + HCO3- [cytosol] + leukotriene B4 [extracellular]. (reversible), encoded by SLCO2A1.
- GSH [cytosol] + HCO3- [cytosol] + leukotriene B4 [extracellular] => GSH [extracellular] + HCO3- [extracellular] + leukotriene B4 [cytosol]. HMR_6222, encoded by SLCO2A1.
- GSH [extracellular] + HCO3- [extracellular] + leukotriene F4 [cytosol] => GSH [cytosol] + HCO3- [cytosol] + leukotriene F4 [extracellular]. (reversible), encoded by SLCO2A1.
- GSH [cytosol] + HCO3- [cytosol] + leukotriene F4 [extracellular] => GSH [extracellular] + HCO3- [extracellular] + leukotriene F4 [cytosol]. HMR_6223, encoded by SLCO2A1.
- GSH [extracellular] + HCO3- [extracellular] + prostaglandin A1 [cytosol] => GSH [cytosol] + HCO3- [cytosol] + prostaglandin A1 [extracellular]. (reversible), encoded by SLCO2A1.
- GSH [cytosol] + HCO3- [cytosol] + prostaglandin A1 [extracellular] => GSH [extracellular] + HCO3- [extracellular] + prostaglandin A1 [cytosol]. HMR_6224, encoded by SLCO2A1.
- GSH [extracellular] + HCO3- [extracellular] + prostaglandin A2 [cytosol] => GSH [cytosol] + HCO3- [cytosol] + prostaglandin A2 [extracellular]. (reversible), encoded by SLCO2A1.
- GSH [cytosol] + HCO3- [cytosol] + prostaglandin A2 [extracellular] => GSH [extracellular] + HCO3- [extracellular] + prostaglandin A2 [cytosol]. HMR_6225, encoded by SLCO2A1.
- GSH [extracellular] + HCO3- [extracellular] + prostaglandin B1 [cytosol] => GSH [cytosol] + HCO3- [cytosol] + prostaglandin B1 [extracellular]. (reversible), encoded by SLCO2A1.
- GSH [cytosol] + HCO3- [cytosol] + prostaglandin B1 [extracellular] => GSH [extracellular] + HCO3- [extracellular] + prostaglandin B1 [cytosol]. HMR_6226, encoded by SLCO2A1.
- GSH [extracellular] + HCO3- [extracellular] + prostaglandin B2 [cytosol] => GSH [cytosol] + HCO3- [cytosol] + prostaglandin B2 [extracellular]. (reversible), encoded by SLCO2A1.
- GSH [cytosol] + HCO3- [cytosol] + prostaglandin B2 [extracellular] => GSH [extracellular] + HCO3- [extracellular] + prostaglandin B2 [cytosol]. HMR_6227, encoded by SLCO2A1.
- GSH [extracellular] + HCO3- [extracellular] + prostaglandin C1 [cytosol] => GSH [cytosol] + HCO3- [cytosol] + prostaglandin C1 [extracellular]. (reversible), encoded by SLCO2A1.
- GSH [cytosol] + HCO3- [cytosol] + prostaglandin C1 [extracellular] => GSH [extracellular] + HCO3- [extracellular] + prostaglandin C1 [cytosol]. HMR_6228, encoded by SLCO2A1.
- GSH [extracellular] + HCO3- [extracellular] + prostaglandin C2 [cytosol] => GSH [cytosol] + HCO3- [cytosol] + prostaglandin C2 [extracellular]. (reversible), encoded by SLCO2A1.
- GSH [cytosol] + HCO3- [cytosol] + prostaglandin C2 [extracellular] => GSH [extracellular] + HCO3- [extracellular] + prostaglandin C2 [cytosol]. HMR_6229, encoded by SLCO2A1.
- GSH [extracellular] + HCO3- [extracellular] + prostaglandin D1 [cytosol] => GSH [cytosol] + HCO3- [cytosol] + prostaglandin D1 [extracellular]. (reversible), encoded by SLCO2A1.
- GSH [cytosol] + HCO3- [cytosol] + prostaglandin D1 [extracellular] => GSH [extracellular] + HCO3- [extracellular] + prostaglandin D1 [cytosol]. HMR_6230, encoded by SLCO2A1.
- GSH [extracellular] + HCO3- [extracellular] + prostaglandin D2 [cytosol] => GSH [cytosol] + HCO3- [cytosol] + prostaglandin D2 [extracellular]. (reversible), encoded by SLCO2A1.
- GSH [cytosol] + HCO3- [cytosol] + prostaglandin D2 [extracellular] => GSH [extracellular] + HCO3- [extracellular] + prostaglandin D2 [cytosol]. HMR_6231, encoded by SLCO2A1.
- GSH [extracellular] + HCO3- [extracellular] + prostaglandin D3 [cytosol] => GSH [cytosol] + HCO3- [cytosol] + prostaglandin D3 [extracellular]. (reversible), encoded by SLCO2A1.
- GSH [cytosol] + HCO3- [cytosol] + prostaglandin D3 [extracellular] => GSH [extracellular] + HCO3- [extracellular] + prostaglandin D3 [cytosol]. HMR_6232, encoded by SLCO2A1.
- GSH [extracellular] + HCO3- [extracellular] + prostaglandin E1 [cytosol] => GSH [cytosol] + HCO3- [cytosol] + prostaglandin E1 [extracellular]. (reversible), encoded by SLCO2A1.
- GSH [cytosol] + HCO3- [cytosol] + prostaglandin E1 [extracellular] => GSH [extracellular] + HCO3- [extracellular] + prostaglandin E1 [cytosol]. HMR_6233, encoded by SLCO2A1.
- GSH [extracellular] + HCO3- [extracellular] + prostaglandin E3 [cytosol] => GSH [cytosol] + HCO3- [cytosol] + prostaglandin E3 [extracellular]. (reversible), encoded by SLCO2A1.
- GSH [cytosol] + HCO3- [cytosol] + prostaglandin E3 [extracellular] => GSH [extracellular] + HCO3- [extracellular] + prostaglandin E3 [cytosol]. HMR_6234, encoded by SLCO2A1.
- GSH [extracellular] + HCO3- [extracellular] + prostaglandin F1alpha [cytosol] => GSH [cytosol] + HCO3- [cytosol] + prostaglandin F1alpha [extracellular]. (reversible), encoded by SLCO2A1.
- GSH [cytosol] + HCO3- [cytosol] + prostaglandin F1alpha [extracellular] => GSH [extracellular] + HCO3- [extracellular] + prostaglandin F1alpha [cytosol]. HMR_6235, encoded by SLCO2A1.
- GSH [extracellular] + HCO3- [extracellular] + prostaglandin F2alpha [cytosol] => GSH [cytosol] + HCO3- [cytosol] + prostaglandin F2alpha [extracellular]. (reversible), encoded by SLCO2A1.
- GSH [cytosol] + HCO3- [cytosol] + prostaglandin F2alpha [extracellular] => GSH [extracellular] + HCO3- [extracellular] + prostaglandin F2alpha [cytosol]. HMR_6236, encoded by SLCO2A1.
- GSH [extracellular] + HCO3- [extracellular] + prostaglandin F2beta [cytosol] => GSH [cytosol] + HCO3- [cytosol] + prostaglandin F2beta [extracellular]. (reversible), encoded by SLCO2A1.
- GSH [cytosol] + HCO3- [cytosol] + prostaglandin F2beta [extracellular] => GSH [extracellular] + HCO3- [extracellular] + prostaglandin F2beta [cytosol]. HMR_6237, encoded by SLCO2A1.
- GSH [extracellular] + HCO3- [extracellular] + prostaglandin G2 [cytosol] => GSH [cytosol] + HCO3- [cytosol] + prostaglandin G2 [extracellular]. (reversible), encoded by SLCO2A1.
- GSH [cytosol] + HCO3- [cytosol] + prostaglandin G2 [extracellular] => GSH [extracellular] + HCO3- [extracellular] + prostaglandin G2 [cytosol]. HMR_6238, encoded by SLCO2A1.
- GSH [extracellular] + HCO3- [extracellular] + prostaglandin H2 [cytosol] => GSH [cytosol] + HCO3- [cytosol] + prostaglandin H2 [extracellular]. (reversible), encoded by SLCO2A1.
- GSH [cytosol] + HCO3- [cytosol] + prostaglandin H2 [extracellular] => GSH [extracellular] + HCO3- [extracellular] + prostaglandin H2 [cytosol]. HMR_6239, encoded by SLCO2A1.
- GSH [extracellular] + HCO3- [extracellular] + prostaglandin I2 [cytosol] => GSH [cytosol] + HCO3- [cytosol] + prostaglandin I2 [extracellular]. (reversible), encoded by SLCO2A1.
- GSH [cytosol] + HCO3- [cytosol] + prostaglandin I2 [extracellular] => GSH [extracellular] + HCO3- [extracellular] + prostaglandin I2 [cytosol]. HMR_6240, encoded by SLCO2A1.
- 10-HETE [cytosol] + GSH [extracellular] + HCO3- [extracellular] => GSH [cytosol] + HCO3- [cytosol] + 10-HETE [extracellular]. Resistance-Nodulation-Cell Division (Rnd) Tcdb:2.A.60.1.2 (reversible), encoded by SLCO2A1.
- GSH [cytosol] + HCO3- [cytosol] + 10-HETE [extracellular] => 10-HETE [cytosol] + GSH [extracellular] + HCO3- [extracellular]. Resistance-Nodulation-Cell Division (Rnd) Tcdb:2.A.60.1.2, encoded by SLCO2A1.
- HCO3- [extracellular] + S-glutathionyl-ethacrynic acid [extracellular] + sulfochenodeoxycholate [cytosol] => HCO3- [cytosol] + S-glutathionyl-ethacrynic acid [cytosol] + sulfochenodeoxycholate [extracellular]. (reversible), encoded by SLCO1A2 and SLCO1B3.
- HCO3- [cytosol] + taurocholate [extracellular] => HCO3- [extracellular] + taurocholate [cytosol]. HMR_1878, encoded by SLCO4A1.
- HCO3- [extracellular] + prostaglandin E2 [cytosol] + S-glutathionyl-ethacrynic acid [extracellular] => HCO3- [cytosol] + prostaglandin E2 [extracellular] + S-glutathionyl-ethacrynic acid [cytosol]. (reversible), encoded by SLCO1A2 and SLCO1B3.
- HCO3- [cytosol] + sulfate [extracellular] => HCO3- [extracellular] + sulfate [cytosol]. HMR_1914, encoded by SLC26A2 or SLC26A11.
- estrone 3-sulfate [cytosol] + glutathionyl-leukotriene C4 [extracellular] + HCO3- [extracellular] => estrone 3-sulfate [extracellular] + glutathionyl-leukotriene C4 [cytosol] + HCO3- [cytosol]. (reversible), encoded by SLCO1B1.
- estrone 3-sulfate [extracellular] + HCO3- [cytosol] => estrone 3-sulfate [cytosol] + HCO3- [extracellular]. HMR_6129, encoded by SLCO4A1 or SLCO3A1.
- estrone 3-sulfate [cytosol] => estrone 3-sulfate [endoplasmic reticulum]. HMR 7944, no gene assigned.
- estrone 3-sulfate [endoplasmic reticulum] => estrone 3-sulfate [cytosol]. (reversible), no gene assigned.
- bilirubin-bisglucuronoside [cytosol] + HCO3- [extracellular] + S-glutathionyl-2-4-dinitrobenzene [extracellular] => bilirubin-bisglucuronoside [extracellular] + HCO3- [cytosol] + S-glutathionyl-2-4-dinitrobenzene [cytosol]. (reversible), encoded by SLCO1B1.